One subsystem of ecoli_k12_genome (kshitijtandon/fisabio-gapseq-workshop), a genome-scale metabolic model of an organism or community that the file does not name: 6 reactions and 7 genes.

reaction | equation | compartment | EC | gene rule | PMID
Acetyl-CoA:acetyl-CoA C-acetyltransferase | 2 Acetyl-CoA ⇌ CoA + Acetoacetyl-CoA | cytosol | 2.3.1.16, 2.3.1.9 | NP_415915.1 or NP_416728.1 or NP_416844.1 or NP_417321.2 or YP_026272.1 | -
butanoyl-CoA:acetyl-CoA C-butanoyltransferase | Acetyl-CoA + Butyryl-CoA ⇌ CoA + 3-Oxohexanoyl-CoA | cytosol | 2.3.1.16, 2.3.1.9 | NP_415915.1 or NP_416728.1 or NP_416844.1 or NP_417321.2 or YP_026272.1 | -
(S)-Malate:CoA ligase (ADP-forming) | ATP + CoA + L-Malate → Phosphate + ADP + Malyl-CoA | cytosol | 6.2.1.9 | NP_415256.1 and NP_415257.1 | -
(S)-3-Hydroxybutanoyl-CoA hydro-lyase | (S)-3-Hydroxybutyryl-CoA ⇌ H2O + Crotonyl-CoA | cytosol | 4.2.1.55 | - | -
(3R)-3-Hydroxybutanoyl-CoA hydro-lyase | (R)-3-Hydroxybutanoyl-CoA ⇌ H2O + Crotonyl-CoA | cytosol | 4.2.1.55 | - | -
rxn03874 | H2O + H+ + Crotonyl-CoA ⇌ 3-Hydroxybutanoyl-CoA | cytosol | 4.2.1.55 | - | -

Genes: NP_415915.1, NP_416728.1, NP_416844.1, NP_417321.2, YP_026272.1, NP_415256.1, NP_415257.1

Subsystem: ethylmalonyl-CoA pathway